One subsystem of AGORA2 Escherichia coli MS 200 1, a genome-scale metabolic model of Escherichia coli MS 200 1, version 2.01: 28 reactions and 62 genes.

1. alpha-D-mannosyl-3-phosphoglycerate phosphohydrolase
   2-(alpha-D-Mannosyl)-3-phosphoglycerate + H2O <=> H+ + 2(alpha-D-Mannosyl)-D-glycerate + phosphate  (cytosol)
   Genes: WP_001295884.1

2. D-Fructose 2-phosphate phosphatase
   beta-D-Fructose 2-phosphate + H2O <=> D-Fructose + H+ + phosphate  (cytosol)
   Genes: WP_001298457.1

3. Hexokinase (D-Fructose:ATP), EC 2.7.1.1, 2.7.1.4
   ATP + D-Fructose => ADP + D-Fructose 6-phosphate + H+  (cytosol)

4. ADP:D-fructose-6-phosphate 1-phosphotransferase
   ADP + D-Fructose 6-phosphate <=> AMP + D-Fructose 1,6-bisphosphate + H+  (cytosol)
   Genes: WP_000196715.1 or WP_001361791.1 or HMPREF9553_RS22220 or HMPREF9553_RS12335 or WP_000350265.1 or HMPREF9553_RS04765

5. mannitol-1-phosphate 5-dehydrogenase, EC 1.1.1.17
   D-Mannitol 1-phosphate + NAD+ <=> D-Fructose 6-phosphate + H+ + NADH  (cytosol)
   Genes: (HMPREF9553_RS25650 or WP_071587657.1 or WP_000645429.1 or HMPREF9553_RS06900 or HMPREF9553_RS26665 or WP_071525855.1 or WP_071587653.1) or (WP_000645429.1 or WP_071587657.1 or HMPREF9553_RS25650 or WP_071525855.1 or WP_071587653.1 or HMPREF9553_RS26665 or HMPREF9553_RS06900)

6. Mannose-6-Phosphate Isomerase, EC 5.3.1.8
   D-Mannose 6-phosphate <=> D-Fructose 6-phosphate  (cytosol)
   Genes: HMPREF9553_RS14995 or HMPREF9553_RS15060 or HMPREF9553_RS07790 or WP_001170642.1

7. sorbitol-6-phosphate dehydrogenase, EC 1.1.1.140
   NAD+ + D-Sorbitol 6-phosphate <=> D-Fructose 6-phosphate + H+ + NADH  (cytosol)
   Genes: (HMPREF9553_RS20870 or HMPREF9553_RS16460 or WP_001195435.1) or (WP_001195435.1 or HMPREF9553_RS16460 or HMPREF9553_RS20870)

8. Ketohexokinase, EC 2.7.1.3
   ATP + D-Fructose => ADP + D-Fructose 1-phosphate + H+  (cytosol)
   Genes: HMPREF9553_RS03995

9. D-Fructose 1-Phosphate D-Glyceraldehyde-3-Phosphate-Lyase, EC 4.1.2.13
   D-Fructose 1-phosphate <=> Dihydroxyacetone phosphate + D-Glyceraldehyde  (cytosol)
   Genes: HMPREF9553_RS03400 or WP_000440772.1

10. L-fuculose 1-phosphate aldolase, EC 4.1.2.17
   L-Fuculose 1-phosphate <=> Dihydroxyacetone phosphate + (S)-lactaldehyde  (cytosol)
   Genes: HMPREF9553_RS19825 or HMPREF9553_RS18560

11. Rhamnulose-1-phosphate aldolase, EC 4.1.2.19
   L-Rhamnulose 1-phosphate <=> Dihydroxyacetone phosphate + (S)-lactaldehyde  (cytosol)
   Genes: HMPREF9553_RS10770 or WP_001179744.1

12. Triokinase, EC 2.7.1.28
   ATP + D-Glyceraldehyde => ADP + Glyceraldehyde 3-phosphate + H+  (cytosol)
   Genes: HMPREF9553_RS01550 or WP_001298339.1

13. xylose isomerase, EC 5.3.1.5
   D-glucose <=> D-Fructose  (cytosol)
   Genes: (HMPREF9553_RS19405 or WP_001149592.1) or (WP_001335269.1 or HMPREF9553_RS16485)

14. ATP:erythritol 4-phosphotransferase
   ATP + Erythritol <=> ADP + D-Erythritol 4-phosphate  (cytosol)
   Genes: WP_000136788.1 or HMPREF9553_RS10650

15. Fructose-2, 6-Bisphosphate 2-Phosphatase, EC 3.1.3.46
   beta-D-fructofuranose 2,6-bisphosphate(4-) + H2O => D-Fructose 6-phosphate + phosphate  (cytosol)
   Genes: HMPREF9553_RS10565 or HMPREF9553_RS01390 or HMPREF9553_RS10570

16. L-fucose isomerase, EC 5.3.1.25
   L-fucose <=> L-fuculose  (cytosol)
   Genes: HMPREF9553_RS19815 or WP_000724159.1

17. L-fuculokinase, EC 2.7.1.51
   ATP + L-fuculose => ADP + L-Fuculose 1-phosphate + H+  (cytosol)
   Genes: (HMPREF9553_RS19810 or WP_000808355.1) or WP_001171673.1

18. Fucokinase, EC 2.7.1.52
   ATP + L-fucose => ADP + L-Fucose 1-phosphate + H+  (cytosol)
   Genes: HMPREF9553_RS15625 or WP_000091263.1

19. Hexokinase (D-Mannose:ATP), EC 2.7.1.1, 2.7.1.7
   ATP + D-Mannose => ADP + H+ + D-Mannose 6-phosphate  (cytosol)

20. Mannose-1-Phosphate Guanylyltransferase (GDP), EC 2.7.7.22
   GDP + H+ + D-Mannose 1-phosphate => GDP-alpha-D-mannose(2-) + phosphate  (cytosol)
   Genes: (HMPREF9553_RS15060 or HMPREF9553_RS14995) or (HMPREF9553_RS14995 or HMPREF9553_RS15060)

21. GDP-D-Mannose Dehydratase, EC 4.2.1.47
   GDP-alpha-D-mannose(2-) => GDP-4-dehydro-6-deoxy-alpha-D-mannose(2-) + H2O  (cytosol)
   Genes: WP_000048189.1 or HMPREF9553_RS15080

22. GDP-L-Fucose Synthase, EC 1.1.1.271
   GDP-4-dehydro-6-deoxy-alpha-D-mannose(2-) + H+ + NADPH => GDP-L-fucose(2-) + NADP+  (cytosol)
   Genes: HMPREF9553_RS15075

23. Alpha-galactosidase (EC 3.2.1.22)
   H2O + mannotriose (beta-1,4) <=> D-Galactose + Melibiose  (cytosol)
   Genes: HMPREF9553_RS03725

24. mannitol 1 phosphatase
   H2O + D-Mannitol 1-phosphate => D-Mannitol + phosphate  (cytosol)
   Genes: HMPREF9553_RS13345

25. L-rhamnose isomerase, EC 5.3.1.14
   L-Rhamnose <=> L-Rhamnulose  (cytosol)
   Genes: (HMPREF9553_RS10765 or WP_001298699.1) or (WP_001298699.1 or HMPREF9553_RS10765)

26. rhamnulokinase, EC 2.7.1.5
   ATP + L-Rhamnulose => ADP + H+ + L-Rhamnulose 1-phosphate  (cytosol)
   Genes: HMPREF9553_RS10760 or WP_000144094.1

27. salicylaldehyde:NAD+ oxidoreductase
   H2O + NAD+ + Salicylaldehyde <=> 2 H+ + NADH + Salicylic acid, o-Hydroxybenzoic acid  (cytosol)
   Genes: WP_000799949.1 or HMPREF9553_RS09705 or WP_001289157.1

28. L-sorbose 1-phosphate reductase, EC 1.1.1.-
   NADPH + L-Sorbose 1-phosphate <=> NADP+ + D-Sorbitol 6-phosphate  (cytosol)
   Genes: WP_000853183.1 or WP_000858552.1 or HMPREF9553_RS16435

Subsystem: Fructose and mannose metabolism